Fatty Acid Metabolism in Pseudomonas monteilii USDA ARS USMARC 56711
Subsystem of EMBL GEMs Pseudomonas monteilii USDA ARS USMARC 56711, a genome-scale metabolic model of Pseudomonas monteilii USDA ARS USMARC 56711. It holds 5 reactions and 1 gene.
The model file names no subsystems; reactions are grouped by the subsystem or pathway that their identifiers have in BiGG, VMH, KEGG or MetaCyc, so a group may be only a fragment of its pathway.

1. FAO10
   ATP + 9 CoA + 7 FAD + 8 H2O + 8 NAD+ + Octadecenoate (n-C18:1) → 9 Acetyl-CoA + AMP + 7 FADH2 + 8 H+ + 8 NADH + Diphosphate  (cytosol)

2. Fatty acid synthase  n C140, EC 2.3.1.85
   Dodecanoate (n-C12:0) + 3 H+ + Malonyl-CoA + 2 NADPH → CO2 + CoA + H2O + 2 NADP+ + Tetradecanoate (n-C14:0)  (cytosol)
   Genes: WP_060394590.1

3. PLIPA1E160, EC 3.1.1.32
   H2O + Phosphatidylethanolamine (dihexadecanoyl, n-C16:0) → 2-Acyl-sn-glycero-3-phosphoethanolamine (n-C16:0) + H+ + Hexadecanoate (n-C16:0)  (cytosol)

4. PLIPA1E180, EC 3.1.1.32
   H2O + Phosphatidylethanolamine (dioctadecanoyl, n-C18:0) → 2-Acyl-sn-glycero-3-phosphoethanolamine (n-C18:0) + H+ + Octadecanoate (n-C18:0)  (cytosol)

5. Fatty acid oxidation (octadecanoate)
   ATP + 9 CoA + 8 FAD + 8 H2O + 8 NAD+ + Octadecanoate (n-C18:0) → 9 Acetyl-CoA + AMP + 8 FADH2 + 8 H+ + 8 NADH + Diphosphate  (cytosol)